MetaCyc:thiamine diphosphate biosynthesis IV (eukaryotes) in an organism or community that the file does not name
Subsystem of Model Exported from COBRA Toolbox (emilpaulitz/PCM), a genome-scale metabolic model of an organism or community that the file does not name. It holds 5 reactions and 1 gene.

1. ATP:thiamine diphosphotransferase (R00619), EC 2.7.6.2
   Adenosine 5-triphosphate + Thiamine + 0.448197 prot_standard → Adenosine 5-monophosphate + ThPP, Thiamine pyrophosphate + H+, proton  (chloroplast)
   Note: Evidence and GPR from Uniprot or BRENDA

2. 2-methyl-4-amino-5-hydroxymethylpyrimidine-diphosphate:4-methyl-5-(2-phosphoethyl)-thiazole 2-methyl-4-aminopyridine-5-methenyltransferase (R03223), EC 2.5.1.3
   H+, proton + 4-Methyl-5-(2-phosphooxyethyl)thiazole + 4-Amino-5-hydroxymethyl-2-methylpyrimidine diphosphate + 3.98039 prot_Q5M731 → Diphosphate, Pyrophosphate + Thiamin monophosphate  (chloroplast)
   Genes: At1g22940
   Note: Imported from aragem model, gpr from Uniprot

3. 2-methyl-4-amino-5-hydroxymethylpyrimidine-diphosphate:2-(2-carboxy-4-methylthiazol-5-yl)ethyl phosphate 2-methyl-4-aminopyrimidine-5-methenyltransferase (reversible) (R10712_REV), EC 2.5.1.3
   Diphosphate, Pyrophosphate + H+, proton + Thiamin monophosphate + CO2, carbon dioxide + 3.98039 prot_Q5M731 → 4-Amino-5-hydroxymethyl-2-methylpyrimidine diphosphate + 2-(2-Carboxy-4-methylthiazol-5-yl)ethyl phosphate  (chloroplast)
   Genes: At1g22940

4. 2-methyl-4-amino-5-hydroxymethylpyrimidine-diphosphate:2-(2-carboxy-4-methylthiazol-5-yl)ethyl phosphate 2-methyl-4-aminopyrimidine-5-methenyltransferase (R10712), EC 2.5.1.3
   4-Amino-5-hydroxymethyl-2-methylpyrimidine diphosphate + 2-(2-Carboxy-4-methylthiazol-5-yl)ethyl phosphate + 3.98039 prot_Q5M731 → Diphosphate, Pyrophosphate + H+, proton + Thiamin monophosphate + CO2, carbon dioxide  (chloroplast)
   Genes: At1g22940

5. thiamin monophosphate phosphohydrolase (R02135), EC 3.1.3.1, 3.1.3.100, 3.1.3.2
   H2O, water + Thiamin monophosphate + 0.448197 prot_standard → Orthophosphate + Thiamine  (chloroplast)
   Note: Imported from aragem model, gpr from Uniprot